# Microbial metabolism in diverse environments - Iodobacter ciconiae (part 1 of 2)
KEGG pathway iod01120
Organism: Iodobacter ciconiae (Prokaryotes > Bacteria > Betaproteobacteria > Iodobacter)
The steps and any description are KEGG's general ones. This genome's genes are matched to them by orthology.
Class: Pathway map

## Pentose phosphate pathway (Pentose phosphate cycle) (module M00004, complete in this genome)
Step 1: beta-D-Glucose 6-phosphate <=> D-Glucono-1,5-lactone 6-phosphate. beta-D-Glucose 6-phosphate + NADP+ <=> D-Glucono-1,5-lactone 6-phosphate + NADPH + H+ (R02736, EC 1.1.1.363, 1.1.1.49). Catalysed by glucose-6-phosphate 1-dehydrogenase: zwf (EJO50_09555). Alternatively: beta-D-Glucose 6-phosphate + NAD+ <=> D-Glucono-1,5-lactone 6-phosphate + NADH + H+ (R10907, EC 1.1.1.363). Catalysed by glucose-6-phosphate 1-dehydrogenase: zwf.
Step 2: D-Glucono-1,5-lactone 6-phosphate <=> 6-Phospho-D-gluconate. D-Glucono-1,5-lactone 6-phosphate + H2O <=> 6-Phospho-D-gluconate (R02035, EC 3.1.1.31). Catalysed by 6-phosphogluconolactonase: pgl (EJO50_09560).
Step 3: 6-Phospho-D-gluconate <=> D-Ribulose 5-phosphate. 6-Phospho-D-gluconate + NADP+ <=> D-Ribulose 5-phosphate + CO2 + NADPH + H+ (R01528, EC 1.1.1.44). Catalysed by 6-phosphogluconate dehydrogenase: gnd (EJO50_13995). Alternatively: 6-Phospho-D-gluconate + NAD+ <=> D-Ribulose 5-phosphate + CO2 + NADH + H+ (R10221, EC 1.1.1.343). Catalysed by 6-phosphogluconate dehydrogenase: gnd.
Step 4: D-Ribulose 5-phosphate <=> D-Xylulose 5-phosphate (R01529, EC 5.1.3.1). Catalysed by ribulose-phosphate 3-epimerase: EJO50_07085.
Step 5: From the product of step 3: D-Ribulose 5-phosphate <=> D-Ribose 5-phosphate. D-Ribose 5-phosphate <=> D-Ribulose 5-phosphate (R01056, EC 5.3.1.6). Catalysed by ribose 5-phosphate isomerase A: rpiA (EJO50_10035).
Step 6: D-Ribose 5-phosphate + D-Xylulose 5-phosphate <=> Sedoheptulose 7-phosphate + D-Glyceraldehyde 3-phosphate. Sedoheptulose 7-phosphate + D-Glyceraldehyde 3-phosphate <=> D-Ribose 5-phosphate + D-Xylulose 5-phosphate (R01641, EC 2.2.1.1). Catalysed by transketolase: tkt (EJO50_14335), EJO50_16130, EJO50_16135.
Step 7: Sedoheptulose 7-phosphate + D-Glyceraldehyde 3-phosphate <=> D-Erythrose 4-phosphate + D-Fructose 6-phosphate (R08575, EC 2.2.1.2). Catalysed by transaldolase: tal (EJO50_10725).
Step 8: D-Erythrose 4-phosphate + D-Xylulose 5-phosphate <=> D-Fructose 6-phosphate + D-Glyceraldehyde 3-phosphate. D-Fructose 6-phosphate + D-Glyceraldehyde 3-phosphate <=> D-Erythrose 4-phosphate + D-Xylulose 5-phosphate (R01067, EC 2.2.1.1). Catalysed by transketolase: tkt, EJO50_16130, EJO50_16135.
Step 9: D-Fructose 6-phosphate <=> alpha-D-Glucose 6-phosphate. alpha-D-Glucose 6-phosphate <=> D-Fructose 6-phosphate (R13199, EC 5.3.1.9). Catalysed by glucose-6-phosphate isomerase: EJO50_09570.
Step 10: alpha-D-Glucose 6-phosphate <=> beta-D-Glucose 6-phosphate (R02739, EC 5.1.3.15, 5.3.1.9). Catalysed by glucose-6-phosphate 1-epimerase: EJO50_08630; glucose-6-phosphate isomerase: EJO50_09570.

## Entner-Doudoroff pathway, glucose-6P => glyceraldehyde-3P + pyruvate (module M00008, complete in this genome)
Step 1: beta-D-Glucose 6-phosphate <=> D-Glucono-1,5-lactone 6-phosphate. Reaction R02736 (zwf), as in step 1 of module M00004.
Step 2: D-Glucono-1,5-lactone 6-phosphate <=> 6-Phospho-D-gluconate. Reaction R02035 (pgl), as in step 2 of module M00004.
Step 3: 6-Phospho-D-gluconate <=> 2-Dehydro-3-deoxy-6-phospho-D-gluconate. 6-Phospho-D-gluconate <=> 2-Dehydro-3-deoxy-6-phospho-D-gluconate + H2O (R02036, EC 4.2.1.12). Catalysed by phosphogluconate dehydratase: EJO50_09550.
Step 4: 2-Dehydro-3-deoxy-6-phospho-D-gluconate <=> D-Glyceraldehyde 3-phosphate + Pyruvate (R05605, EC 4.1.2.14). Catalysed by 2-dehydro-3-deoxyphosphogluconate aldolase / (4S)-4-hydroxy-2-oxoglutarate aldolase: eda (EJO50_09545).

## Phosphate acetyltransferase-acetate kinase pathway, acetyl-CoA => acetate (module M00579, complete in this genome)
Step 1: Acetyl-CoA <=> Acetyl phosphate. Acetyl-CoA + Orthophosphate <=> CoA + Acetyl phosphate (R00230, EC 2.3.1.8). Catalysed by phosphate acetyltransferase: EJO50_14910; phosphate acetyltransferase: EJO50_07175.
Step 2: Acetyl phosphate <=> Acetate. ATP + Acetate <=> ADP + Acetyl phosphate (R00315, EC 2.7.2.1). Catalysed by acetate kinase: EJO50_13525, EJO50_14905.

## CAM (Crassulacean acid metabolism), dark (module M00168, complete in this genome)
Step 1: Phosphoenolpyruvate + CO2 <=> Oxaloacetate. Orthophosphate + Oxaloacetate <=> H2O + Phosphoenolpyruvate + CO2 (R00345, EC 4.1.1.31). Catalysed by phosphoenolpyruvate carboxylase: EJO50_10665.
Step 2: Oxaloacetate <=> (S)-Malate. (S)-Malate + NAD+ <=> Oxaloacetate + NADH + H+ (R00342, EC 1.1.1.37). Catalysed by malate dehydrogenase: EJO50_03410.

## Reductive pentose phosphate cycle (Calvin cycle) (module M00165, partly present)
Step 1: CO2 + D-Ribulose 1,5-bisphosphate <=> 3-Phospho-D-glycerate. Reaction R00024. No gene is listed for this step.
Step 2: 3-Phospho-D-glycerate <=> 3-Phospho-D-glyceroyl phosphate. ATP + 3-Phospho-D-glycerate <=> ADP + 3-Phospho-D-glyceroyl phosphate (R01512, EC 2.7.2.3). Catalysed by phosphoglycerate kinase: EJO50_11715.
Step 3: 3-Phospho-D-glyceroyl phosphate <=> D-Glyceraldehyde 3-phosphate. D-Glyceraldehyde 3-phosphate + Orthophosphate + NAD+ <=> 3-Phospho-D-glyceroyl phosphate + NADH + H+ (R01061, EC 1.2.1.12). Catalysed by glyceraldehyde 3-phosphate dehydrogenase (phosphorylating): gap (EJO50_09540).
Step 4: D-Glyceraldehyde 3-phosphate <=> Glycerone phosphate (R01015, EC 5.3.1.1). Catalysed by triosephosphate isomerase (TIM): EJO50_02405.
Step 5: D-Glyceraldehyde 3-phosphate + Glycerone phosphate <=> D-Fructose 1,6-bisphosphate. D-Fructose 1,6-bisphosphate <=> Glycerone phosphate + D-Glyceraldehyde 3-phosphate (R01068, EC 4.1.2.13). Catalysed by fructose-bisphosphate aldolase, class II: EJO50_11710.
Step 6: D-Fructose 1,6-bisphosphate <=> D-Fructose 6-phosphate. Reaction R00762. No gene is listed for this step.
Step 7: D-Fructose 6-phosphate + D-Glyceraldehyde 3-phosphate <=> D-Erythrose 4-phosphate + D-Xylulose 5-phosphate. Reaction R01067 (tkt, EJO50_16130, EJO50_16135), as in step 8 of module M00004.
Step 8: D-Erythrose 4-phosphate + Glycerone phosphate <=> Sedoheptulose 1,7-bisphosphate. Sedoheptulose 1,7-bisphosphate <=> Glycerone phosphate + D-Erythrose 4-phosphate (R01829, EC 4.1.2.13). Catalysed by fructose-bisphosphate aldolase, class II: EJO50_11710.
Step 9: From the product of step 7: D-Erythrose 4-phosphate + D-Fructose 6-phosphate <=> Sedoheptulose 7-phosphate + D-Glyceraldehyde 3-phosphate. Reaction R08575 (tal), as in step 7 of module M00004.
Step 10: From the product of step 8: Sedoheptulose 1,7-bisphosphate <=> Sedoheptulose 7-phosphate. Reaction R01845. No gene is listed for this step.
Step 11: Sedoheptulose 7-phosphate + D-Glyceraldehyde 3-phosphate <=> D-Ribose 5-phosphate + D-Xylulose 5-phosphate. Reaction R01641 (tkt, EJO50_16130, EJO50_16135), as in step 6 of module M00004.
Step 12: D-Ribose 5-phosphate <=> D-Ribulose 5-phosphate. Reaction R01056 (rpiA), as in step 5 of module M00004.
Step 13: From the product of step 11: D-Xylulose 5-phosphate <=> D-Ribulose 5-phosphate. Reaction R01529 (EJO50_07085), as in step 4 of module M00004.
Step 14: D-Ribulose 5-phosphate <=> D-Ribulose 1,5-bisphosphate. Reaction R01523. No gene is listed for this step.

## Reductive citrate cycle (Arnon-Buchanan cycle) (module M00173, partly present)
Step 1: Acetyl-CoA <=> Pyruvate. Reaction R01196 or R10866. No gene is listed for this step.
Step 2: Pyruvate <=> Phosphoenolpyruvate. ATP + Pyruvate + H2O <=> AMP + Phosphoenolpyruvate + Orthophosphate (R00199, EC 2.7.9.2). Catalysed by pyruvate, water dikinase: EJO50_08125.
Step 3: Phosphoenolpyruvate <=> Oxaloacetate. Reaction R00345 (EJO50_10665), as in step 1 of module M00168.
Step 4: Oxaloacetate <=> (S)-Malate. Reaction R00342 (EJO50_03410), as in step 2 of module M00168.
Step 5: (S)-Malate <=> Fumarate. (S)-Malate <=> Fumarate + H2O (R01082, EC 4.2.1.2). Catalysed by fumarate hydratase, class I: EJO50_04120.
Step 6: Fumarate <=> Succinate. Quinone + Succinate <=> Hydroquinone + Fumarate (R02164, EC 1.3.5.1). Catalysed by succinate dehydrogenase flavoprotein subunit: sdhA (EJO50_03430); succinate dehydrogenase iron-sulfur subunit: EJO50_03435; succinate dehydrogenase cytochrome b subunit: sdhC (EJO50_03420); succinate dehydrogenase membrane anchor subunit: sdhD (EJO50_03425); succinate dehydrogenase flavoprotein subunit: EJO50_07700; succinate dehydrogenase iron-sulfur subunit: EJO50_07695; succinate dehydrogenase subunit D: frdD (EJO50_07685).
Step 7: Succinate <=> Succinyl-CoA. ATP + Succinate + CoA <=> ADP + Orthophosphate + Succinyl-CoA (R00405, EC 6.2.1.5). Catalysed by succinyl-CoA synthetase alpha subunit: sucD (EJO50_03470); succinyl-CoA synthetase beta subunit: EJO50_03465.
Step 8: Succinyl-CoA <=> 2-Oxoglutarate. Reaction R01197. No gene is listed for this step.
Step 9: 2-Oxoglutarate <=> Isocitrate. Isocitrate + NADP+ <=> 2-Oxoglutarate + CO2 + NADPH + H+ (R00267, EC 1.1.1.42). Catalysed by isocitrate dehydrogenase: EJO50_11155.
Step 10: Isocitrate <=> cis-Aconitate. Isocitrate <=> cis-Aconitate + H2O (R01900, EC 4.2.1.3). Catalysed by aconitate hydratase 2 / 2-methylisocitrate dehydratase: acnB (EJO50_06550).
Step 11: cis-Aconitate <=> Citrate. Citrate <=> cis-Aconitate + H2O (R01325, EC 4.2.1.3). Catalysed by aconitate hydratase 2 / 2-methylisocitrate dehydratase: acnB.
Step 12: Citrate <=> (3S)-Citryl-CoA. Reaction R01322. No gene is listed for this step.
Step 13: (3S)-Citryl-CoA <=> Oxaloacetate + Acetyl-CoA. Reaction R00354. No gene is listed for this step.

## Formaldehyde assimilation, serine pathway (module M00346, partly present)
Step 1: Glycine <=> L-Serine. 5,10-Methylenetetrahydrofolate + Glycine + H2O <=> Tetrahydrofolate + L-Serine (R00945, EC 2.1.2.1). Catalysed by glycine hydroxymethyltransferase: EJO50_07365.
Step 2: L-Serine <=> Hydroxypyruvate. L-Serine + Glyoxylate <=> Hydroxypyruvate + Glycine (R00588, EC 2.6.1.45). Catalysed by alanine-glyoxylate transaminase / serine-glyoxylate transaminase / serine-pyruvate transaminase: EJO50_06015.
Step 3: Hydroxypyruvate <=> D-Glycerate. Reaction R01388. No gene is listed for this step.
Step 4: D-Glycerate <=> 2-Phospho-D-glycerate. D-Glycerate + ATP <=> 2-Phospho-D-glycerate + ADP (R08572, EC 2.7.1.165). Catalysed by glycerate 2-kinase: EJO50_15320.
Step 5: 2-Phospho-D-glycerate <=> Phosphoenolpyruvate. 2-Phospho-D-glycerate <=> Phosphoenolpyruvate + H2O (R00658, EC 4.2.1.11). Catalysed by enolase 1/2/3: EJO50_06795.
Step 6: Phosphoenolpyruvate <=> Oxaloacetate. Reaction R00345 (EJO50_10665), as in step 1 of module M00168.
Step 7: Oxaloacetate <=> (S)-Malate. Reaction R00342 (EJO50_03410), as in step 2 of module M00168.
Step 8: (S)-Malate <=> L-Malyl-CoA. Reaction R01256. No gene is listed for this step.
Step 9: L-Malyl-CoA <=> Glyoxylate. Reaction R00473. No gene is listed for this step.
Step 10: Glyoxylate <=> Glycine. Reaction R00588 (EJO50_06015), as in step 2 of module M00346.

## Denitrification, nitrate => nitrogen (module M00529, partly present)
Step 1: Nitrate <=> Nitrite. Nitrite + Acceptor + H2O <=> Nitrate + Reduced acceptor (R00798, EC 1.7.99.-). Catalysed by nitrate reductase (cytochrome): napA (EJO50_08190); nitrate reductase (cytochrome), electron transfer subunit: EJO50_08185.
* Alternative to step 1: Nitrate => Nitrite. 2 Ferrocytochrome + Nitrate <=> 2 Ferricytochrome + Nitrite + H2O (R03071, EC 1.9.6.1). Catalysed by nitrate reductase (cytochrome): napA.
Step 2: Nitrite <=> Nitric oxide. Nitric oxide + H2O + Ferricytochrome c <=> Nitrite + Ferrocytochrome c + H+ (R00783, EC 1.7.2.1). Catalysed by nitrite reductase (NO-forming): nirK (EJO50_03935). Alternatively: Nitric oxide + H2O + Oxidized azurin <=> Nitrite + Reduced azurin + H+ (R00785, EC 1.7.2.1). Catalysed by nitrite reductase (NO-forming): nirK.
Step 3: Nitric oxide <=> Nitrous oxide. 2 Nitric oxide + 2 Ferrocytochrome c + 2 H+ <=> Nitrous oxide + 2 Ferricytochrome c + H2O (R00294, EC 1.7.2.5). Catalysed by nitric oxide reductase subunit B: EJO50_03945.
Step 4: Nitrous oxide <=> Nitrogen. Reaction R02804. No gene is listed for this step.

## Further reactions
* Acetyl-CoA <=> Malonyl-CoA. ATP + Acetyl-CoA + HCO3- <=> ADP + Orthophosphate + Malonyl-CoA (R00742, EC 6.4.1.2). Catalysed by acetyl-CoA carboxylase, biotin carboxylase subunit: accC (EJO50_01035); acetyl-CoA carboxylase carboxyl transferase subunit alpha: EJO50_05195; acetyl-CoA carboxylase carboxyl transferase subunit beta: EJO50_06930; acetyl-CoA carboxylase biotin carboxyl carrier protein: EJO50_01040.
* (S)-3-Hydroxybutanoyl-CoA <=> Acetoacetyl-CoA. (S)-3-Hydroxybutanoyl-CoA + NAD+ <=> Acetoacetyl-CoA + NADH + H+ (R01975, EC 1.1.1.35). Catalysed by 3-hydroxyacyl-CoA dehydrogenase: EJO50_08580.
* Acetoacetyl-CoA <=> Acetyl-CoA. 2 Acetyl-CoA <=> CoA + Acetoacetyl-CoA (R00238, EC 2.3.1.16, 2.3.1.9). Catalysed by acetyl-CoA C-acetyltransferase: EJO50_03185, EJO50_09360; acetyl-CoA acyltransferase: EJO50_08575.
* Acetaldehyde <=> Acetyl-CoA. Acetaldehyde + CoA + NAD+ <=> Acetyl-CoA + NADH + H+ (R00228, EC 1.2.1.10). Catalysed by aldehyde dehydrogenase: EJO50_14205; acetaldehyde dehydrogenase / alcohol dehydrogenase: EJO50_06600.
* Acetoacetyl-CoA <=> (R)-3-Hydroxybutanoyl-CoA. (R)-3-Hydroxybutanoyl-CoA + NADP+ <=> Acetoacetyl-CoA + NADPH + H+ (R01977, EC 1.1.1.36). Catalysed by acetoacetyl-CoA reductase: phbB (EJO50_06815).
* (R)-3-Hydroxybutanoyl-CoA <=> Crotonoyl-CoA. (R)-3-Hydroxybutanoyl-CoA <=> Crotonoyl-CoA + H2O (R03027, EC 4.2.1.55). Catalysed by 3-hydroxybutyryl-CoA dehydratase: EJO50_08635.
* Oxaloacetate + Acetyl-CoA <=> Citrate. Citrate + CoA <=> Acetyl-CoA + H2O + Oxaloacetate (R00351, EC 2.3.3.1). Catalysed by citrate synthase: gltA (EJO50_03445).
* Isocitrate <=> Oxalosuccinate. Isocitrate + NADP+ <=> Oxalosuccinate + NADPH + H+ (R01899, EC 1.1.1.42). Catalysed by isocitrate dehydrogenase: EJO50_11155.
* Oxalosuccinate <=> 2-Oxoglutarate. Oxalosuccinate <=> 2-Oxoglutarate + CO2 (R00268, EC 1.1.1.42). Catalysed by isocitrate dehydrogenase: EJO50_11155.
* 2-Oxoglutarate <=> L-Glutamate. L-Glutamate + NADP+ + H2O <=> 2-Oxoglutarate + Ammonia + NADPH + H+ (R00248, EC 1.4.1.13). Catalysed by glutamate synthase (NADPH) large chain: EJO50_10055.
* 5-Oxopentanoate <=> Glutarate. 5-Oxopentanoate + NAD+ + H2O <=> Glutarate + NADH + H+ (R02401, EC 1.2.1.20). Catalysed by succinate-semialdehyde dehydrogenase / glutarate-semialdehyde dehydrogenase: EJO50_12025.
* L-Lysine <=> D-Lysine (R00460, EC 5.1.1.10). Catalysed by amino-acid racemase: EJO50_16460.
* 3-Oxoadipyl-CoA <=> Succinyl-CoA. Succinyl-CoA + Acetyl-CoA <=> CoA + 3-Oxoadipyl-CoA (R00829, EC 2.3.1.16). Catalysed by acetyl-CoA acyltransferase: EJO50_08575.
* Acetate <=> Acetyl-CoA. ATP + Acetate + CoA <=> AMP + Diphosphate + Acetyl-CoA (R00235, EC 6.2.1.1). Catalysed by acetyl-CoA synthetase: acs (EJO50_16455).
* 10-Formyltetrahydrofolate <=> 5,10-Methenyltetrahydrofolate. 5,10-Methenyltetrahydrofolate + H2O <=> 10-Formyltetrahydrofolate + H+ (R01655, EC 3.5.4.9). Catalysed by methylenetetrahydrofolate dehydrogenase (NADP+) / methenyltetrahydrofolate cyclohydrolase: folD (EJO50_15660).
* 5,10-Methenyltetrahydrofolate <=> 5,10-Methylenetetrahydrofolate. 5,10-Methylenetetrahydrofolate + NADP+ <=> 5,10-Methenyltetrahydrofolate + NADPH (R01220, EC 1.5.1.5). Catalysed by methylenetetrahydrofolate dehydrogenase (NADP+) / methenyltetrahydrofolate cyclohydrolase: folD.
* 5,10-Methylenetetrahydrofolate <=> 5-Methyltetrahydrofolate. 5-Methyltetrahydrofolate + NAD+ <=> 5,10-Methylenetetrahydrofolate + NADH + H+ (R07168, EC 1.5.1.54). Catalysed by methylenetetrahydrofolate reductase (NADH): metF (EJO50_15475).
* (2R)-3-Sulfolactate <=> 3-Sulfopyruvate. (2R)-3-Sulfolactate + NAD+ <=> 3-Sulfopyruvate + NADH + H+ (R07136, EC 1.1.1.37). Catalysed by malate dehydrogenase: EJO50_03410.
* L-Aspartate <=> 4-Phospho-L-aspartate. ATP + L-Aspartate <=> ADP + 4-Phospho-L-aspartate (R00480, EC 2.7.2.4). Catalysed by aspartate kinase: EJO50_01000.
* 4-Phospho-L-aspartate <=> L-Aspartate 4-semialdehyde. L-Aspartate 4-semialdehyde + Orthophosphate + NADP+ <=> 4-Phospho-L-aspartate + NADPH + H+ (R02291, EC 1.2.1.11). Catalysed by aspartate-semialdehyde dehydrogenase: EJO50_05345, asd (EJO50_12230).
* 5-Carboxymethyl-2-hydroxymuconate <=> 5-Carboxy-2-oxohept-3-enedioate (R04379, EC 5.3.3.10). Catalysed by 5-carboxymethyl-2-hydroxymuconate isomerase: EJO50_12035.
* Ascorbate <=> L-Ascorbate 6-phosphate. Protein N(pi)-phospho-L-histidine + Ascorbate <=> Protein histidine + L-Ascorbate 6-phosphate (R07671, EC 2.7.1.194). Catalysed by ascorbate PTS system EIIA or EIIAB component: EJO50_03070; ascorbate PTS system EIIB component: EJO50_03075; ascorbate PTS system EIIC component: EJO50_03080.
* D-Fructose 6-phosphate <=> D-Fructose 1,6-bisphosphate. ATP + D-Fructose 6-phosphate <=> ADP + D-Fructose 1,6-bisphosphate (R00756, EC 2.7.1.11). Catalysed by ATP-dependent phosphofructokinase / diphosphate-dependent phosphofructokinase: EJO50_01360.
* (S)-Malate <=> Pyruvate + CO2. (S)-Malate + NADP+ <=> Pyruvate + CO2 + NADPH + H+ (R00216, EC 1.1.1.40). Catalysed by malate dehydrogenase (oxaloacetate-decarboxylating)(NADP+): EJO50_06575.
* Sulfate <=> Adenylyl sulfate. ATP + Sulfate <=> Diphosphate + Adenylyl sulfate (R00529, EC 2.7.7.4). Catalysed by sulfate adenylyltransferase subunit 1: cysN (EJO50_13280); sulfate adenylyltransferase subunit 2: cysD (EJO50_13285).
* 3'-Phosphoadenylyl sulfate <=> Sulfite. Thioredoxin + 3'-Phosphoadenylyl sulfate <=> Thioredoxin disulfide + Sulfite + Adenosine 3',5'-bisphosphate (R02021, EC 1.8.4.8). Catalysed by phosphoadenosine phosphosulfate reductase: EJO50_00535.
* Sulfite <=> Hydrogen sulfide. Hydrogen sulfide + 3 NADP+ + 3 H2O <=> Sulfite + 3 NADPH + 3 H+ (R00858, EC 1.8.1.2). Catalysed by sulfite reductase (NADPH) hemoprotein beta-component: EJO50_01610.
* (Z)-But-2-ene-1,2,3-tricarboxylate <=> (2S,3R)-3-Hydroxybutane-1,2,3-tricarboxylate. (2S,3R)-3-Hydroxybutane-1,2,3-tricarboxylate <=> (Z)-But-2-ene-1,2,3-tricarboxylate + H2O (R04425, EC 4.2.1.99). Catalysed by aconitate hydratase 2 / 2-methylisocitrate dehydratase: acnB.
* Fumarate + Acetoacetate <=> 4-Fumarylacetoacetate. Acetoacetate + Fumarate <=> 4-Fumarylacetoacetate + H2O (R01364, EC 3.7.1.2). Catalysed by fumarylacetoacetase: fahA (EJO50_11905).
* Pyruvate <=> Phosphoenolpyruvate. ATP + Pyruvate <=> ADP + Phosphoenolpyruvate (R00200, EC 2.7.1.40). Catalysed by pyruvate kinase: pyk (EJO50_15760).
* Pyruvate <=> Acetyl-CoA. Pyruvate + CoA + NAD+ <=> Acetyl-CoA + CO2 + NADH + H+ (R00209, EC 1.2.1.104). Catalysed by pyruvate dehydrogenase E1 component: aceE (EJO50_09575); dihydrolipoyl dehydrogenase: lpdA (EJO50_03460), lpdA (EJO50_09585); pyruvate dehydrogenase E2 component (dihydrolipoyllysine-residue acetyltransferase): aceF (EJO50_09580).
* Pyruvate <=> Acetyl-CoA. Acetyl-CoA + Formate <=> CoA + Pyruvate (R00212, EC 2.3.1.54). Catalysed by formate C-acetyltransferase: pflB (EJO50_05495).
* Succinate semialdehyde <=> Succinate. Succinate semialdehyde + NAD+ + H2O <=> Succinate + NADH + H+ (R00713, EC 1.2.1.16). Catalysed by succinate-semialdehyde dehydrogenase / glutarate-semialdehyde dehydrogenase: EJO50_12025.
